A KEGG organism pathway
Organism: Erwinia persicina (Prokaryotes > Bacteria > Enterobacteria > Erwinia) (part 4 of 9)
The steps and any description are KEGG's general ones. This genome's genes are matched to them by orthology.

Reaction sequence 40
(1) Pantothenate <=> D-4'-Phosphopantothenate. ATP + Pantothenate <=> ADP + D-4'-Phosphopantothenate (R03018, EC 2.7.1.33). Catalysed by type I pantothenate kinase: CI789_17405.
(2) D-4'-Phosphopantothenate <=> (R)-4'-Phosphopantothenoyl-L-cysteine. CTP + D-4'-Phosphopantothenate + L-Cysteine <=> CMP + Diphosphate + (R)-4'-Phosphopantothenoyl-L-cysteine (R04231, EC 6.3.2.5). Catalysed by phosphopantothenoylcysteine decarboxylase / phosphopantothenate---cysteine ligase: coaBC (CI789_18300).
(3) (R)-4'-Phosphopantothenoyl-L-cysteine <=> Pantetheine 4'-phosphate. (R)-4'-Phosphopantothenoyl-L-cysteine <=> Pantetheine 4'-phosphate + CO2 (R03269, EC 4.1.1.36). Catalysed by phosphopantothenoylcysteine decarboxylase / phosphopantothenate---cysteine ligase: coaBC.
(4) Pantetheine 4'-phosphate <=> Dephospho-CoA. ATP + Pantetheine 4'-phosphate <=> Diphosphate + Dephospho-CoA (R03035, EC 2.7.7.3). Catalysed by pantetheine-phosphate adenylyltransferase: CI789_18275.
(5) Dephospho-CoA <=> CoA. ATP + Dephospho-CoA <=> ADP + CoA (R00130, EC 2.7.1.24). Catalysed by dephospho-CoA kinase: CI789_14820.

Reaction sequence 41
(1) Pimeloyl-[acyl-carrier protein] <=> 8-Amino-7-oxononanoate. Pimeloyl-[acyl-carrier protein] + L-Alanine <=> 8-Amino-7-oxononanoate + Acyl-carrier protein + CO2 (R10124, EC 2.3.1.47). Catalysed by 8-amino-7-oxononanoate synthase: CI789_09600, bioF (CI789_11900).
(2) New starting compound: Pimeloyl-CoA <=> 8-Amino-7-oxononanoate. Pimeloyl-CoA + L-Alanine <=> 8-Amino-7-oxononanoate + CoA + CO2 (R03210, EC 2.3.1.47). Catalysed by 8-amino-7-oxononanoate synthase: CI789_09600, bioF.
(3) 8-Amino-7-oxononanoate <=> 7,8-Diaminononanoate. S-Adenosyl-L-methionine + 8-Amino-7-oxononanoate <=> S-Adenosyl-4-methylthio-2-oxobutanoate + 7,8-Diaminononanoate (R03231, EC 2.6.1.62). Catalysed by adenosylmethionine---8-amino-7-oxononanoate aminotransferase: CI789_11910.
(4) 7,8-Diaminononanoate <=> Dethiobiotin. ATP + 7,8-Diaminononanoate + CO2 <=> ADP + Orthophosphate + Dethiobiotin (R03182, EC 6.3.3.3). Catalysed by dethiobiotin synthetase: CI789_08595, CI789_11890.
(5) Dethiobiotin <=> Biotin. Dethiobiotin + Sulfur donor + 2 S-Adenosyl-L-methionine + 2 e- + 2 H+ <=> Biotin + 2 L-Methionine + 2 5'-Deoxyadenosine (R01078, EC 2.8.1.6). Catalysed by biotin synthase: CI789_11905.

Reaction sequence 42
(1) 3,4-Dihydroxyphenylacetate <=> 2-Hydroxy-5-carboxymethylmuconate semialdehyde. 3,4-Dihydroxyphenylacetate + Oxygen <=> 2-Hydroxy-5-carboxymethylmuconate semialdehyde (R03303, EC 1.13.11.15). Catalysed by 3,4-dihydroxyphenylacetate 2,3-dioxygenase: hpaD (CI789_23875).
(2) 2-Hydroxy-5-carboxymethylmuconate semialdehyde <=> 5-Carboxymethyl-2-hydroxymuconate. 2-Hydroxy-5-carboxymethylmuconate semialdehyde + NAD+ + H2O <=> 5-Carboxymethyl-2-hydroxymuconate + NADH + H+ (R04418, EC 1.2.1.60). Catalysed by 5-carboxymethyl-2-hydroxymuconic-semialdehyde dehydrogenase: hpaE (CI789_23880).
(3) 5-Carboxymethyl-2-hydroxymuconate <=> 5-Carboxy-2-oxohept-3-enedioate (R04379, EC 5.3.3.10). Catalysed by 5-carboxymethyl-2-hydroxymuconate isomerase: CI789_23870.
(4) 5-Carboxy-2-oxohept-3-enedioate <=> 2-Hydroxyhepta-2,4-dienedioate. 5-Carboxy-2-oxohept-3-enedioate <=> 2-Hydroxyhepta-2,4-dienedioate + CO2 (R04380, EC 4.1.1.68). Catalysed by 5-oxopent-3-ene-1,2,5-tricarboxylate decarboxylase / 2-hydroxyhepta-2,4-diene-1,7-dioate isomerase: CI789_23885.
(5) 2-Hydroxyhepta-2,4-dienedioate <=> 2-Oxohept-3-enedioate. 2-Oxohept-3-enedioate <=> 2-Hydroxyhepta-2,4-dienedioate (R04134, EC 5.3.3.-). Catalysed by 5-oxopent-3-ene-1,2,5-tricarboxylate decarboxylase / 2-hydroxyhepta-2,4-diene-1,7-dioate isomerase: CI789_23885.

Reaction sequence 43
(1) D-Galacturonate <=> D-Tagaturonate (R01983, EC 5.3.1.12). Catalysed by glucuronate isomerase: CI789_15815.
(2) D-Tagaturonate <=> D-Altronate. D-Altronate + NAD+ <=> D-Tagaturonate + NADH + H+ (R02555, EC 1.1.1.58). Catalysed by tagaturonate reductase: CI789_15810.
(3) D-Altronate <=> 2-Dehydro-3-deoxy-D-gluconate. D-Altronate <=> 2-Dehydro-3-deoxy-D-gluconate + H2O (R01540, EC 4.2.1.7). Catalysed by altronate hydrolase: CI789_15805.
(4) 2-Dehydro-3-deoxy-D-gluconate <=> 2-Dehydro-3-deoxy-6-phospho-D-gluconate. Reaction R01541 (CI789_18910, CI789_19350), as in step 4 of reaction sequence 35.
(5) 2-Dehydro-3-deoxy-6-phospho-D-gluconate <=> Pyruvate + D-Glyceraldehyde 3-phosphate. Reaction R05605 (CI789_06620), as in step 5 of reaction sequence 35.

Reaction sequence 44
(1) L-Arginine <=> N2-Succinyl-L-arginine. Succinyl-CoA + L-Arginine <=> CoA + N2-Succinyl-L-arginine (R00832, EC 2.3.1.109). Catalysed by arginine N-succinyltransferase: CI789_09250.
(2) N2-Succinyl-L-arginine <=> N2-Succinyl-L-ornithine. N2-Succinyl-L-arginine + 2 H2O <=> N2-Succinyl-L-ornithine + CO2 + 2 Ammonia (R04189, EC 3.5.3.23). Catalysed by succinylarginine dihydrolase: astB (CI789_09240).
(3) N2-Succinyl-L-ornithine <=> N-Succinyl-L-glutamate 5-semialdehyde. N2-Succinyl-L-ornithine + 2-Oxoglutarate <=> N-Succinyl-L-glutamate 5-semialdehyde + L-Glutamate (R04217, EC 2.6.1.81). Catalysed by succinylornithine aminotransferase: CI789_09255.
(4) N-Succinyl-L-glutamate 5-semialdehyde <=> N-Succinyl-L-glutamate. N-Succinyl-L-glutamate 5-semialdehyde + NAD+ + H2O <=> N-Succinyl-L-glutamate + NADH + H+ (R05049, EC 1.2.1.71). Catalysed by succinylglutamic semialdehyde dehydrogenase: astD (CI789_09245).
(5) N-Succinyl-L-glutamate <=> L-Glutamate. N-Succinyl-L-glutamate + H2O <=> L-Glutamate + Succinate (R00411, EC 3.5.1.96). Catalysed by succinylglutamate desuccinylase: astE (CI789_09235).

Reaction sequence 45
(1) GTP <=> (8S)-3',8-Cyclo-7,8-dihydroguanosine 5'-triphosphate. GTP + S-Adenosyl-L-methionine + Reduced acceptor <=> (8S)-3',8-Cyclo-7,8-dihydroguanosine 5'-triphosphate + 5'-Deoxyadenosine + L-Methionine + Acceptor (R09394, EC 4.1.99.22). Catalysed by GTP 3',8-cyclase: CI789_11870.
(2) (8S)-3',8-Cyclo-7,8-dihydroguanosine 5'-triphosphate <=> Precursor Z. (8S)-3',8-Cyclo-7,8-dihydroguanosine 5'-triphosphate + H2O <=> Precursor Z + Diphosphate (R11372, EC 4.6.1.17). Catalysed by cyclic pyranopterin monophosphate synthase: moaC (CI789_11860).
(3) Precursor Z <=> Molybdopterin. Precursor Z + 2 Thiocarboxy-[sulfur-carrier protein] <=> Molybdopterin + 2 Sulfur-carrier protein (R09395, EC 2.8.1.12). Catalysed by molybdopterin synthase catalytic subunit: moaE (CI789_11850).
(4) Molybdopterin <=> Adenylated molybdopterin. ATP + Molybdopterin <=> Diphosphate + Adenylated molybdopterin (R09726, EC 2.7.7.75). Catalysed by molybdopterin adenylyltransferase: moaB (CI789_11865); molybdopterin adenylyltransferase: CI789_15150.
(5) Adenylated molybdopterin <=> Molybdoenzyme molybdenum cofactor. Adenylated molybdopterin + Molybdate <=> Molybdoenzyme molybdenum cofactor + AMP + H2O (R09735, EC 2.10.1.1). Catalysed by molybdopterin molybdotransferase: CI789_11450.

Reaction sequence 46
(1) Uracil <=> (Z)-3-Ureidoacrylate peracid. Uracil + Reduced FMN + Oxygen <=> (Z)-3-Ureidoacrylate peracid + FMN (R09936, EC 1.14.99.46). Catalysed by pyrimidine oxygenase: rutA (CI789_10745); flavin reductase: rutF (CI789_10770).
(2) (Z)-3-Ureidoacrylate peracid <=> (Z)-3-Peroxyaminoacrylate. (Z)-3-Ureidoacrylate peracid + H2O <=> (Z)-3-Peroxyaminoacrylate + Carbamate (R09947, EC 3.5.1.110). Catalysed by ureidoacrylate peracid hydrolase: rutB (CI789_10750).
(3) (Z)-3-Peroxyaminoacrylate <=> Aminoacrylate (R09982). Catalysed by aminoacrylate peracid reductase: rutC (CI789_10755).
(4) Aminoacrylate <=> 3-Oxopropanoate. Aminoacrylate + H2O <=> 3-Oxopropanoate + Ammonia (R09983, EC 3.5.1.-). Catalysed by aminoacrylate hydrolase: rutD (CI789_10760).
(5) 3-Oxopropanoate <=> 3-Hydroxypropanoate. 3-Hydroxypropanoate + NADP+ <=> 3-Oxopropanoate + NADPH + H+ (R09289, EC 1.1.1.-). Catalysed by 3-hydroxypropanoate dehydrogenase: CI789_10765; 3-hydroxy acid dehydrogenase / malonic semialdehyde reductase: CI789_07600.

Reaction sequence 47
(1) IMP <=> N6-(1,2-Dicarboxyethyl)-AMP. GTP + IMP + L-Aspartate <=> GDP + Orthophosphate + N6-(1,2-Dicarboxyethyl)-AMP (R01135, EC 6.3.4.4). Catalysed by adenylosuccinate synthase: CI789_16110.
(2) N6-(1,2-Dicarboxyethyl)-AMP <=> AMP. N6-(1,2-Dicarboxyethyl)-AMP <=> Fumarate + AMP (R01083, EC 4.3.2.2). Catalysed by adenylosuccinate lyase: CI789_10020.
(3) AMP <=> ADP. ATP + AMP <=> 2 ADP (R00127, EC 2.7.4.3). Catalysed by adenylate kinase: CI789_13250.
(4) ADP <=> ATP. ATP + NDP <=> ADP + Nucleoside triphosphate (R00331, EC 2.7.4.6). Catalysed by nucleoside-diphosphate kinase: CI789_01475.

Reaction sequence 48
(1) L-Arginine <=> Agmatine. L-Arginine <=> Agmatine + CO2 (R00566, EC 4.1.1.19). Catalysed by arginine decarboxylase: CI789_00025.
(2) Agmatine <=> Putrescine. Agmatine + H2O <=> Putrescine + Urea (R01157, EC 3.5.3.11). Catalysed by agmatinase: speB (CI789_00030).
(3) New starting compound: S-Adenosyl-L-methionine <=> S-Adenosylmethioninamine. Reaction R00178 (CI789_14640), as in step 2 of reaction sequence 6.
(4) S-Adenosylmethioninamine + Putrescine <=> Spermidine. Reaction R01920 (CI789_14635), as in step 3 of reaction sequence 6.

Reaction sequence 49
(1) D-Ribulose 5-phosphate <=> D-Arabinose 5-phosphate. D-Arabinose 5-phosphate <=> D-Ribulose 5-phosphate (R01530, EC 5.3.1.13). Catalysed by arabinose-5-phosphate isomerase: CI789_21005.
(2) D-Arabinose 5-phosphate <=> 3-Deoxy-D-manno-octulosonate 8-phosphate. 3-Deoxy-D-manno-octulosonate 8-phosphate + Orthophosphate <=> Phosphoenolpyruvate + D-Arabinose 5-phosphate + H2O (R03254, EC 2.5.1.55). Catalysed by 2-dehydro-3-deoxyphosphooctonate aldolase (KDO 8-P synthase): CI789_09425.
(3) 3-Deoxy-D-manno-octulosonate 8-phosphate <=> 3-Deoxy-D-manno-octulosonate. 3-Deoxy-D-manno-octulosonate 8-phosphate + H2O <=> 3-Deoxy-D-manno-octulosonate + Orthophosphate (R03350, EC 3.1.3.45). Catalysed by 3-deoxy-D-manno-octulosonate 8-phosphate phosphatase (KDO 8-P phosphatase): CI789_21000.
(4) 3-Deoxy-D-manno-octulosonate <=> CMP-3-deoxy-D-manno-octulosonate. CTP + 3-Deoxy-D-manno-octulosonate <=> Diphosphate + CMP-3-deoxy-D-manno-octulosonate (R03351, EC 2.7.7.38). Catalysed by 3-deoxy-manno-octulosonate cytidylyltransferase (CMP-KDO synthetase): CI789_11085.

Reaction sequence 50
(1) Sulfate <=> Adenylyl sulfate. ATP + Sulfate <=> Diphosphate + Adenylyl sulfate (R00529, EC 2.7.7.4). Catalysed by sulfate adenylyltransferase subunit 1: CI789_00635; sulfate adenylyltransferase subunit 2: CI789_00630.
(2) Adenylyl sulfate <=> 3'-Phosphoadenylyl sulfate. ATP + Adenylyl sulfate <=> ADP + 3'-Phosphoadenylyl sulfate (R00509, EC 2.7.1.25). Catalysed by adenylylsulfate kinase: cysC (CI789_00640).
(3) 3'-Phosphoadenylyl sulfate <=> Sulfite. Thioredoxin + 3'-Phosphoadenylyl sulfate <=> Thioredoxin disulfide + Sulfite + Adenosine 3',5'-bisphosphate (R02021, EC 1.8.4.8). Catalysed by phosphoadenosine phosphosulfate reductase: CI789_00605.
(4) Sulfite <=> Hydrogen sulfide. Hydrogen sulfide + 3 NADP+ + 3 H2O <=> Sulfite + 3 NADPH + 3 H+ (R00858, EC 1.8.1.2). Catalysed by sulfite reductase (NADPH) flavoprotein alpha-component: CI789_00595, CI789_20940; sulfite reductase (NADPH) hemoprotein beta-component: cysI (CI789_00600).

Reaction sequence 51
(1) Glycine + Lipoylprotein <=> [Protein]-S8-aminomethyldihydrolipoyllysine + CO2 (R03425, EC 1.4.4.2). Catalysed by glycine cleavage system P protein (glycine dehydrogenase): CI789_00140.
(2) [Protein]-S8-aminomethyldihydrolipoyllysine + Tetrahydrofolate <=> Dihydrolipoylprotein + 5,10-Methylenetetrahydrofolate + Ammonia (R04125, EC 2.1.2.10). Catalysed by glycine cleavage system T protein (aminomethyltransferase): gcvT (CI789_00130).
(3) Dihydrolipoylprotein <=> Lipoylprotein. Dihydrolipoylprotein + NAD+ <=> Lipoylprotein + NADH + H+ (R03815, EC 1.8.1.4). Catalysed by dihydrolipoyl dehydrogenase: lpdA.
(4) From the substrate of step 2: Glycine + Tetrahydrofolate <=> Ammonia + 5,10-Methylenetetrahydrofolate. Glycine + Tetrahydrofolate + NAD+ <=> 5,10-Methylenetetrahydrofolate + Ammonia + CO2 + NADH + H+ (R01221, EC 1.4.1.27). Catalysed by glycine cleavage system P protein (glycine dehydrogenase): CI789_00140; dihydrolipoyl dehydrogenase: lpdA; glycine cleavage system T protein (aminomethyltransferase): gcvT; glycine cleavage system H protein: gcvH (CI789_00135).

Reaction sequence 52
(1) 3-Methyl-2-oxobutanoic acid + Acetyl-CoA <=> alpha-Isopropylmalate. alpha-Isopropylmalate + CoA <=> Acetyl-CoA + 3-Methyl-2-oxobutanoic acid + H2O (R01213, EC 2.3.3.13). Catalysed by 2-isopropylmalate synthase: CI789_14955, leuA (CI789_16710).
(2) alpha-Isopropylmalate => (2R,3S)-3-Isopropylmalate. alpha-Isopropylmalate <=> 2-Isopropylmaleate + H2O (R03968, EC 4.2.1.33). Catalysed by 3-isopropylmalate/(R)-2-methylmalate dehydratase large subunit: leuC (CI789_14965), CI789_16590; 3-isopropylmalate/(R)-2-methylmalate dehydratase small subunit: leuD (CI789_14970). Then: (2R,3S)-3-Isopropylmalate <=> 2-Isopropylmaleate + H2O (R04001, EC 4.2.1.33). Catalysed by 3-isopropylmalate/(R)-2-methylmalate dehydratase large subunit: leuC, CI789_16590; 3-isopropylmalate/(R)-2-methylmalate dehydratase small subunit: leuD.
(3) (2R,3S)-3-Isopropylmalate <=> 4-Methyl-2-oxopentanoate. (2R,3S)-3-Isopropylmalate + NAD+ <=> (2S)-2-Isopropyl-3-oxosuccinate + NADH + H+ (R04426, EC 1.1.1.85). Catalysed by 3-isopropylmalate dehydrogenase: leuB (CI789_14960). Then: 4-Methyl-2-oxopentanoate + CO2 <=> (2S)-2-Isopropyl-3-oxosuccinate (R01652). Non-enzymatic.

Reaction sequence 53 (genes listed for only part of it)
(1) Acetyl-CoA <=> Malonyl-CoA. ATP + Acetyl-CoA + HCO3- <=> ADP + Orthophosphate + Malonyl-CoA (R00742, EC 6.4.1.2). Catalysed by acetyl-CoA carboxylase, biotin carboxylase subunit: accC (CI789_20770); acetyl-CoA carboxylase carboxyl transferase subunit alpha: accA (CI789_14380); acetyl-CoA carboxylase carboxyl transferase subunit beta: accD (CI789_03185); acetyl-CoA carboxylase biotin carboxyl carrier protein: accB (CI789_20775).
(2) Malonyl-CoA <=> Malonyl-[acyl-carrier protein]. Malonyl-CoA + Acyl-carrier protein <=> CoA + Malonyl-[acyl-carrier protein] (R01626, EC 2.3.1.39). Catalysed by [acyl-carrier-protein] S-malonyltransferase: fabD (CI789_10335).
(3) From the substrate of step 1: Acetyl-CoA <=> Acetyl-[acyl-carrier protein]. Reaction R01624. No gene is listed for this step.
(4) Acetyl-[acyl-carrier protein] + Malonyl-[acyl-carrier protein] <=> Acetoacetyl-[acp]. Reaction R04355 (CI789_03040, CI789_12915, fabF), as in step 1 of reaction sequence 1.
- Alternative to steps 3-4: Acetyl-CoA + Malonyl-[acyl-carrier protein] <=> Acetoacetyl-[acp]. Acetyl-CoA + Malonyl-[acyl-carrier protein] <=> Acetoacetyl-[acp] + CoA + CO2 (R10707, EC 2.3.1.180). Catalysed by 3-oxoacyl-[acyl-carrier-protein] synthase III: CI789_00670, CI789_10340.

Reaction sequence 54
(1) D-Glucose 1-phosphate <=> dTDP-glucose. dTTP + D-Glucose 1-phosphate <=> Diphosphate + dTDP-glucose (R02328, EC 2.7.7.24). Catalysed by glucose-1-phosphate thymidylyltransferase: rfbA (CI789_04080), rfbA (CI789_06140).
(2) dTDP-glucose <=> dTDP-4-oxo-6-deoxy-D-glucose. dTDP-glucose <=> dTDP-4-oxo-6-deoxy-D-glucose + H2O (R06513, EC 4.2.1.46). Catalysed by dTDP-glucose 4,6-dehydratase: rfbB (CI789_04070).
(3) dTDP-4-oxo-6-deoxy-D-glucose <=> dTDP-4-dehydro-beta-L-rhamnose (R06514, EC 5.1.3.13). Catalysed by dTDP-4-dehydrorhamnose 3,5-epimerase: rfbC (CI789_04085), rfbC (CI789_06135).
(4) dTDP-4-dehydro-beta-L-rhamnose <=> dTDP-L-rhamnose. dTDP-L-rhamnose + NADP+ <=> dTDP-4-dehydro-beta-L-rhamnose + NADPH + H+ (R02777, EC 1.1.1.133). Catalysed by dTDP-4-dehydrorhamnose reductase: CI789_04075, rfbD (CI789_06130).

Reaction sequence 55
(1) Octanoyl-[acp] <=> [Lipoyl-carrier protein E2]-N6-octanoyl-L-lysine. Octanoyl-[acp] + Lipoyl-carrier protein E2 <=> [Lipoyl-carrier protein E2]-N6-octanoyl-L-lysine + Acyl-carrier protein (R12427, EC 2.3.1.181). Catalysed by lipoyl(octanoyl) transferase: CI789_12655.
(2) [Lipoyl-carrier protein E2]-N6-octanoyl-L-lysine <=> Enzyme N6-(dihydrolipoyl)lysine. [Lipoyl-carrier protein E2]-N6-octanoyl-L-lysine + [Fe-S] cluster scaffold protein carrying a [4Fe-4S]2+ cluster + 2 S-Adenosyl-L-methionine + 2 Reduced [2Fe-2S] ferredoxin + 8 H+ <=> Enzyme N6-(dihydrolipoyl)lysine + [Fe-S] cluster scaffold protein + 2 Hydrogen sulfide + 4 Fe2+ + 2 L-Methionine + 2 5'-Deoxyadenosine + 2 Oxidized [2Fe-2S] ferredoxin (R12423, EC 2.8.1.8). Catalysed by lipoyl synthase: lipA (CI789_12660).
(3) From the substrate of step 1: Octanoyl-[acp] <=> [Glycine cleavage system H]-N6-octanoyl-L-lysine. Octanoyl-[acp] + Glycine cleavage system H <=> [Glycine cleavage system H]-N6-octanoyl-L-lysine + Acyl-carrier protein (R12428, EC 2.3.1.181). Catalysed by lipoyl(octanoyl) transferase: CI789_12655.
(4) [Glycine cleavage system H]-N6-octanoyl-L-lysine <=> Dihydrolipoylprotein. [Glycine cleavage system H]-N6-octanoyl-L-lysine + [Fe-S] cluster scaffold protein carrying a [4Fe-4S]2+ cluster + 2 S-Adenosyl-L-methionine + 2 Reduced [2Fe-2S] ferredoxin + 8 H+ <=> Dihydrolipoylprotein + [Fe-S] cluster scaffold protein + 2 Hydrogen sulfide + 4 Fe2+ + 2 L-Methionine + 2 5'-Deoxyadenosine + 2 Oxidized [2Fe-2S] ferredoxin (R12424, EC 2.8.1.8). Catalysed by lipoyl synthase: lipA.

Reaction sequence 56
(1) 5-(2-Hydroxyethyl)-4-methylthiazole <=> 4-Methyl-5-(2-phosphooxyethyl)thiazole. ATP + 5-(2-Hydroxyethyl)-4-methylthiazole <=> ADP + 4-Methyl-5-(2-phosphooxyethyl)thiazole (R04448, EC 2.7.1.50). Catalysed by hydroxyethylthiazole kinase: CI789_03860.
(2) New starting compound: 4-Amino-5-hydroxymethyl-2-methylpyrimidine <=> 4-Amino-2-methyl-5-(phosphooxymethyl)pyrimidine. ATP + 4-Amino-5-hydroxymethyl-2-methylpyrimidine <=> ADP + 4-Amino-2-methyl-5-(phosphooxymethyl)pyrimidine (R03471, EC 2.7.1.49). Catalysed by hydroxymethylpyrimidine/phosphomethylpyrimidine kinase: thiD (CI789_03865).
(3) 4-Amino-2-methyl-5-(phosphooxymethyl)pyrimidine <=> 4-Amino-5-hydroxymethyl-2-methylpyrimidine diphosphate. ATP + 4-Amino-2-methyl-5-(phosphooxymethyl)pyrimidine <=> ADP + 4-Amino-5-hydroxymethyl-2-methylpyrimidine diphosphate (R04509, EC 2.7.4.7). Catalysed by hydroxymethylpyrimidine/phosphomethylpyrimidine kinase: thiD.
(4) 4-Amino-5-hydroxymethyl-2-methylpyrimidine diphosphate + 4-Methyl-5-(2-phosphooxyethyl)thiazole <=> Thiamin monophosphate. 4-Amino-5-hydroxymethyl-2-methylpyrimidine diphosphate + 4-Methyl-5-(2-phosphooxyethyl)thiazole <=> Diphosphate + Thiamin monophosphate (R03223, EC 2.5.1.3). Catalysed by thiamine-phosphate pyrophosphorylase: CI789_17305.

Reaction sequence 57
(1) D-Glucose 1-phosphate <=> dTDP-glucose. Reaction R02328 (rfbA), as in step 1 of reaction sequence 54.
(2) dTDP-glucose <=> dTDP-4-oxo-6-deoxy-D-glucose. Reaction R06513 (rfbB), as in step 2 of reaction sequence 54.
(3) dTDP-4-oxo-6-deoxy-D-glucose <=> dTDP-4-amino-4,6-dideoxy-D-galactose. dTDP-4-amino-4,6-dideoxy-D-galactose + 2-Oxoglutarate <=> dTDP-4-oxo-6-deoxy-D-glucose + L-Glutamate (R04438, EC 2.6.1.59). Catalysed by dTDP-4-amino-4,6-dideoxygalactose transaminase: CI789_17725.
(4) dTDP-4-amino-4,6-dideoxy-D-galactose <=> dTDP-4-acetamido-4,6-dideoxy-alpha-D-galactose. Acetyl-CoA + dTDP-4-amino-4,6-dideoxy-D-galactose <=> CoA + dTDP-4-acetamido-4,6-dideoxy-alpha-D-galactose (R10142, EC 2.3.1.210). Catalysed by dTDP-4-amino-4,6-dideoxy-D-galactose acyltransferase: CI789_17730.

Reaction sequence 58
(1) 3-Phospho-D-glycerate <=> 3-Phosphonooxypyruvate. 3-Phospho-D-glycerate + NAD+ <=> 3-Phosphonooxypyruvate + NADH + H+ (R01513, EC 1.1.1.95). Catalysed by D-3-phosphoglycerate dehydrogenase / 2-oxoglutarate reductase: CI789_00090, CI789_21460.
(2) 3-Phosphonooxypyruvate <=> O-Phospho-L-serine. O-Phospho-L-serine + 2-Oxoglutarate <=> 3-Phosphonooxypyruvate + L-Glutamate (R04173, EC 2.6.1.52). Catalysed by phosphoserine aminotransferase: CI789_11135.
(3) O-Phospho-L-serine <=> L-Serine. O-Phospho-L-serine + H2O <=> L-Serine + Orthophosphate (R00582, EC 3.1.3.3). Catalysed by phosphoserine phosphatase: serB (CI789_15350).

Reaction sequence 59
(1) Chorismate <=> Prephenate (R01715, EC 5.4.99.5). Catalysed by chorismate mutase: CI789_09915; chorismate mutase / prephenate dehydratase: CI789_00970; chorismate mutase / prephenate dehydrogenase: tyrA (CI789_00955).
(2) Prephenate <=> Phenylpyruvate. Prephenate <=> Phenylpyruvate + H2O + CO2 (R01373, EC 4.2.1.51). Catalysed by chorismate mutase / prephenate dehydratase: CI789_00970.
(3) Phenylpyruvate <=> L-Phenylalanine. L-Phenylalanine + 2-Oxoglutarate <=> Phenylpyruvate + L-Glutamate (R00694, EC 2.6.1.1, 2.6.1.57, 2.6.1.9). Catalysed by aspartate aminotransferase: CI789_05450; aspartate aminotransferase: CI789_11035; histidinol-phosphate aminotransferase: CI789_04170; aromatic-amino-acid transaminase: CI789_17060.

Reaction sequence 60
(1) Chorismate <=> Prephenate. Reaction R01715 (CI789_09915, CI789_00970, tyrA), as in step 1 of reaction sequence 59.
(2) Prephenate <=> 3-(4-Hydroxyphenyl)pyruvate. Prephenate + NAD+ <=> 3-(4-Hydroxyphenyl)pyruvate + CO2 + NADH + H+ (R01728, EC 1.3.1.12). Catalysed by chorismate mutase / prephenate dehydrogenase: tyrA.
(3) 3-(4-Hydroxyphenyl)pyruvate <=> L-Tyrosine. L-Tyrosine + 2-Oxoglutarate <=> 3-(4-Hydroxyphenyl)pyruvate + L-Glutamate (R00734, EC 2.6.1.1, 2.6.1.57, 2.6.1.9). Catalysed by aspartate aminotransferase: CI789_05450; aspartate aminotransferase: CI789_11035; histidinol-phosphate aminotransferase: CI789_04170; aromatic-amino-acid transaminase: CI789_17060.

Reaction sequence 61
(1) L-Glutamate <=> L-Glutamyl 5-phosphate. ATP + L-Glutamate <=> ADP + L-Glutamyl 5-phosphate (R00239, EC 2.7.2.11). Catalysed by glutamate 5-kinase: CI789_14030.
(2) L-Glutamyl 5-phosphate <=> L-Glutamate 5-semialdehyde. L-Glutamate 5-semialdehyde + Orthophosphate + NADP+ <=> L-Glutamyl 5-phosphate + NADPH + H+ (R03313, EC 1.2.1.41). Catalysed by glutamate-5-semialdehyde dehydrogenase: proA (CI789_14025).
(3) L-Glutamate 5-semialdehyde <=> (S)-1-Pyrroline-5-carboxylate. L-Glutamate 5-semialdehyde <=> (S)-1-Pyrroline-5-carboxylate + H2O (R03314). Non-enzymatic.
(4) (S)-1-Pyrroline-5-carboxylate <=> L-Proline. L-Proline + NADP+ <=> (S)-1-Pyrroline-5-carboxylate + NADPH + H+ (R01251, EC 1.5.1.2). Catalysed by pyrroline-5-carboxylate reductase: CI789_13825.

Reaction sequence 62
(1) Choline <=> Betaine aldehyde. Choline + Acceptor <=> Betaine aldehyde + Reduced acceptor (R01025, EC 1.1.99.1). Catalysed by choline dehydrogenase: betA (CI789_08785), betA (CI789_19755).
(2) Betaine aldehyde <=> Betaine. Betaine aldehyde + NAD+ + H2O <=> Betaine + NADH + 2 H+ (R02565, EC 1.2.1.8). Catalysed by betaine-aldehyde dehydrogenase: CI789_08790, CI789_19750. Alternatively: Betaine aldehyde + NADP+ + H2O <=> Betaine + NADPH + 2 H+ (R02566, EC 1.2.1.8). Catalysed by betaine-aldehyde dehydrogenase: CI789_08790, CI789_19750.

Reaction sequence 63
(1) Phosphatidate <=> CDP-diacylglycerol. CTP + Phosphatidate <=> Diphosphate + CDP-diacylglycerol (R01799, EC 2.7.7.41). Catalysed by phosphatidate cytidylyltransferase: CI789_14430.
(2) CDP-diacylglycerol <=> Phosphatidylserine. CDP-diacylglycerol + L-Serine <=> CMP + Phosphatidylserine (R01800, EC 2.7.8.8). Catalysed by CDP-diacylglycerol---serine O-phosphatidyltransferase: pssA (CI789_01035); CDP-diacylglycerol---serine O-phosphatidyltransferase: CI789_05460.
(3) Phosphatidylserine <=> Phosphatidylethanolamine. Phosphatidylserine <=> Phosphatidylethanolamine + CO2 (R02055, EC 4.1.1.65). Catalysed by phosphatidylserine decarboxylase: psd (CI789_16220).

Reaction sequence 64
(1) Carbamoyl phosphate + L-Ornithine <=> L-Citrulline. Carbamoyl phosphate + L-Ornithine <=> Orthophosphate + L-Citrulline (R01398, EC 2.1.3.3). Catalysed by ornithine carbamoyltransferase: argF (CI789_21305).
(2) L-Citrulline + L-Aspartate <=> N-(L-Arginino)succinate. ATP + L-Citrulline + L-Aspartate <=> AMP + Diphosphate + N-(L-Arginino)succinate (R01954, EC 6.3.4.5). Catalysed by argininosuccinate synthase: CI789_17925.
(3) N-(L-Arginino)succinate <=> L-Arginine + Fumarate. N-(L-Arginino)succinate <=> Fumarate + L-Arginine (R01086, EC 4.3.2.1). Catalysed by argininosuccinate lyase: argH (CI789_17920).

Reaction sequence 65
(1) D-Fructose 6-phosphate <=> D-Mannose 6-phosphate. D-Mannose 6-phosphate <=> D-Fructose 6-phosphate (R00772, EC 5.3.1.8). Catalysed by mannose-6-phosphate isomerase: CI789_08635.
(2) D-Mannose 6-phosphate <=> D-Mannose 1-phosphate (R01818, EC 5.4.2.8). Catalysed by phosphomannomutase: CI789_04130.
(3) D-Mannose 1-phosphate <=> GDP-mannose. GTP + D-Mannose 1-phosphate <=> Diphosphate + GDP-mannose (R00885, EC 2.7.7.13). Catalysed by mannose-1-phosphate guanylyltransferase: CI789_04125.

Reaction sequence 66
(1) L-Serine <=> O-Acetyl-L-serine. L-Serine + Acetyl-CoA <=> O-Acetyl-L-serine + CoA (R00586, EC 2.3.1.30). Catalysed by serine O-acetyltransferase: CI789_18155.
(2) O-Acetyl-L-serine + Hydrogen sulfide <=> L-Cysteine. O-Acetyl-L-serine + Hydrogen sulfide <=> L-Cysteine + Acetate (R00897, EC 2.5.1.47). Catalysed by cysteine synthase: cysK (CI789_02005), CI789_04605.

Reaction sequence 67 (genes listed for only part of it)
(1) Dimethylallyl diphosphate + Isopentenyl diphosphate <=> Geranyl diphosphate. Dimethylallyl diphosphate + Isopentenyl diphosphate <=> Diphosphate + Geranyl diphosphate (R01658, EC 2.5.1.1). Catalysed by farnesyl diphosphate synthase: CI789_13610.
(2) Geranyl diphosphate + Isopentenyl diphosphate <=> trans,trans-Farnesyl diphosphate. Geranyl diphosphate + Isopentenyl diphosphate <=> Diphosphate + trans,trans-Farnesyl diphosphate (R02003, EC 2.5.1.10). Catalysed by farnesyl diphosphate synthase: CI789_13610.
(3) trans,trans-Farnesyl diphosphate + Isopentenyl diphosphate <=> Geranylgeranyl diphosphate. Reaction R02061. No gene is listed for this step.

Reaction sequence 68
(1) L-Glutamate <=> gamma-L-Glutamyl-L-cysteine. ATP + L-Glutamate + L-Cysteine <=> ADP + Orthophosphate + gamma-L-Glutamyl-L-cysteine (R00894, EC 6.3.2.2). Catalysed by glutamate---cysteine ligase: gshA (CI789_00870).
(2) gamma-L-Glutamyl-L-cysteine <=> Glutathione. ATP + gamma-L-Glutamyl-L-cysteine + Glycine <=> ADP + Orthophosphate + Glutathione (R00497, EC 6.3.2.3). Catalysed by glutathione synthase: CI789_22545.

Reaction sequence 69
(1) Acetyl-CoA <=> Acetyl phosphate. Acetyl-CoA + Orthophosphate <=> CoA + Acetyl phosphate (R00230, EC 2.3.1.8). Catalysed by phosphate acetyltransferase: CI789_03255.
(2) Acetyl phosphate <=> Acetate. ATP + Acetate <=> ADP + Acetyl phosphate (R00315, EC 2.7.2.1). Catalysed by acetate kinase: CI789_03260.

Reaction sequence 70
(1) L-Proline <=> (S)-1-Pyrroline-5-carboxylate. L-Proline + Quinone <=> (S)-1-Pyrroline-5-carboxylate + Hydroquinone (R01253, EC 1.5.5.2). Catalysed by RHH-type transcriptional regulator, proline utilization regulon repressor / proline dehydrogenase / delta 1-pyrroline-5-carboxylate dehydrogenase: putA (CI789_06215).
(2) (S)-1-Pyrroline-5-carboxylate <=> L-Glutamate 5-semialdehyde. L-Glutamate 5-semialdehyde <=> (S)-1-Pyrroline-5-carboxylate + H2O (R03314). Non-enzymatic.
(3) L-Glutamate 5-semialdehyde <=> L-Glutamate. L-Glutamate 5-semialdehyde + NADP+ + H2O <=> L-Glutamate + NADPH + H+ (R13148, EC 1.2.1.88). Catalysed by RHH-type transcriptional regulator, proline utilization regulon repressor / proline dehydrogenase / delta 1-pyrroline-5-carboxylate dehydrogenase: putA.

Reaction sequence 71
(1) UDP-N-acetyl-alpha-D-glucosamine <=> UDP-N-acetyl-D-mannosamine (R00420, EC 5.1.3.14). Catalysed by UDP-N-acetylglucosamine 2-epimerase (non-hydrolysing): CI789_17740.
(2) UDP-N-acetyl-D-mannosamine <=> UDP-N-acetyl-D-mannosaminouronate. UDP-N-acetyl-D-mannosamine + 2 NAD+ + H2O <=> UDP-N-acetyl-D-mannosaminouronate + 2 NADH + 2 H+ (R03317, EC 1.1.1.336). Catalysed by UDP-N-acetyl-D-mannosaminuronic acid dehydrogenase: CI789_17735.

Reaction sequence 72 (genes listed for only part of it)
(1) Acetyl-CoA <=> Pyruvate. Reaction R01196 or R10866. No gene is listed for this step.
(2) Pyruvate <=> Phosphoenolpyruvate. ATP + Pyruvate + H2O <=> AMP + Phosphoenolpyruvate + Orthophosphate (R00199, EC 2.7.9.2). Catalysed by pyruvate, water dikinase: CI789_09045.
(3) Phosphoenolpyruvate <=> Oxaloacetate. Orthophosphate + Oxaloacetate <=> H2O + Phosphoenolpyruvate + CO2 (R00345, EC 4.1.1.31). Catalysed by phosphoenolpyruvate carboxylase: CI789_17940.
(4) Oxaloacetate <=> (S)-Malate. Reaction R00342 (CI789_20895), as in step 10 of reaction sequence 4.
(5) (S)-Malate <=> Fumarate. Reaction R01082 (CI789_09705), as in step 9 of reaction sequence 4.
(6) Fumarate <=> Succinate. Reaction R02164 (CI789_12335, sdhB, CI789_12345, sdhD, CI789_16235, CI789_16240, CI789_16245, CI789_16250), as in step 8 of reaction sequence 4.
(7) Succinate <=> Succinyl-CoA. Reaction R00405 (CI789_12310, CI789_12315), as in step 7 of reaction sequence 4.
(8) Succinyl-CoA <=> 2-Oxoglutarate. Reaction R01197. No gene is listed for this step.
(9) 2-Oxoglutarate <=> Isocitrate. Reaction R00267 (CI789_09995), as in step 3 of reaction sequence 4.
(10) Isocitrate <=> cis-Aconitate. Reaction R01900 (acnA, acnB), as in step 2 of reaction sequence 4.
(11) cis-Aconitate <=> Citrate. Reaction R01325 (acnA, acnB), as in step 2 of reaction sequence 4.
(12) Citrate <=> (3S)-Citryl-CoA. Reaction R01322. No gene is listed for this step.
(13) (3S)-Citryl-CoA <=> Oxaloacetate + Acetyl-CoA. Reaction R00354. No gene is listed for this step.

Reaction sequence 73
(1) Malonyl-[acyl-carrier protein] <=> Malonyl-[acp] methyl ester. S-Adenosyl-L-methionine + Malonyl-[acyl-carrier protein] <=> S-Adenosyl-L-homocysteine + Malonyl-[acp] methyl ester (R09543, EC 2.1.1.197). Catalysed by malonyl-CoA O-methyltransferase: bioC (CI789_11895).
(2) Malonyl-[acp] methyl ester <=> 3-Ketoglutaryl-[acp] methyl ester. Malonyl-[acp] methyl ester + Malonyl-[acyl-carrier protein] <=> 3-Ketoglutaryl-[acp] methyl ester + CO2 + Acyl-carrier protein (R10115, EC 2.3.1.179, 2.3.1.41). Catalysed by 3-oxoacyl-[acyl-carrier-protein] synthase I: CI789_03040, CI789_12915; 3-oxoacyl-[acyl-carrier-protein] synthase II: fabF.

Name of this pathway: Metabolic pathways - Erwinia persicina
KEGG pathway epe01100
